Glyoxylate and dicarboxylate metabolism - Sphingopyxis sp. BSN-002
KEGG pathway spbs00630
Organism: Sphingopyxis sp. BSN-002 (Prokaryotes > Bacteria > Alphaproteobacteria > Sphingopyxis)
Projected from a reference pathway through KEGG orthologs, so not all of it need apply to this organism.
Class: Metabolism > Carbohydrate metabolism

Glyoxylate cycle (module M00012, complete in this genome):
1) Acetyl-CoA + Oxaloacetate <=> Citrate. Citrate + CoA <=> Acetyl-CoA + H2O + Oxaloacetate (R00351, EC 2.3.3.1). Catalysed by citrate synthase: L7H23_02800.
2) Citrate <=> cis-Aconitate. Citrate <=> cis-Aconitate + H2O (R01325, EC 4.2.1.3). Catalysed by aconitate hydratase A / 2-methylisocitrate dehydratase: acnA (L7H23_07990).
3) cis-Aconitate <=> Isocitrate. Isocitrate <=> cis-Aconitate + H2O (R01900, EC 4.2.1.3). Catalysed by aconitate hydratase A / 2-methylisocitrate dehydratase: acnA.
4) Isocitrate => Glyoxylate. Isocitrate <=> Succinate + Glyoxylate (R00479, EC 4.1.3.1). Catalysed by isocitrate/methylisocitrate lyase: L7H23_00205.
5) Acetyl-CoA + Glyoxylate => (S)-Malate. (S)-Malate + CoA <=> Acetyl-CoA + H2O + Glyoxylate (R00472, EC 2.3.3.9). Catalysed by malate synthase: L7H23_06220. Alternatively: L-Malyl-CoA <=> Acetyl-CoA + Glyoxylate (R00473). No gene is listed for this reaction. Then: L-Malyl-CoA + H2O <=> (S)-Malate + CoA (R10612, EC 3.1.2.30). Catalysed by (3S)-malyl-CoA thioesterase: L7H23_07370.
6) (S)-Malate <=> Oxaloacetate. (S)-Malate + NAD+ <=> Oxaloacetate + NADH + H+ (R00342, EC 1.1.1.37). Catalysed by malate dehydrogenase: mdh (L7H23_07480).

Propanoyl-CoA metabolism, propanoyl-CoA => succinyl-CoA (module M00741, complete in this genome):
1) Propanoyl-CoA => (S)-Methylmalonyl-CoA. ATP + Propanoyl-CoA + HCO3- <=> ADP + Orthophosphate + (S)-Methylmalonyl-CoA (R01859, EC 6.4.1.3). Catalysed by propionyl-CoA carboxylase alpha subunit: L7H23_02390; propionyl-CoA carboxylase beta subunit: L7H23_02425.
2) (S)-Methylmalonyl-CoA => (R)-Methylmalonyl-CoA. (R)-Methylmalonyl-CoA <=> (S)-Methylmalonyl-CoA (R02765, EC 5.1.99.1). Catalysed by methylmalonyl-CoA/ethylmalonyl-CoA epimerase: mce (L7H23_02415).
3) (R)-Methylmalonyl-CoA <=> Succinyl-CoA (R00833, EC 5.4.99.2). Catalysed by methylmalonyl-CoA mutase: scpA (L7H23_02410).

Ethylmalonyl pathway (module M00373, partly present):
1) Acetyl-CoA => Acetoacetyl-CoA. 2 Acetyl-CoA <=> CoA + Acetoacetyl-CoA (R00238, EC 2.3.1.9). Catalysed by acetyl-CoA C-acetyltransferase: L7H23_02260, L7H23_03625, L7H23_03905, L7H23_06420, L7H23_06470, L7H23_15260, L7H23_17155, L7H23_17160.
2) Acetoacetyl-CoA => (R)-3-Hydroxybutanoyl-CoA. (R)-3-Hydroxybutanoyl-CoA + NADP+ <=> Acetoacetyl-CoA + NADPH + H+ (R01977, EC 1.1.1.36). Catalysed by acetoacetyl-CoA reductase: phbB (L7H23_08585).
3) (R)-3-Hydroxybutanoyl-CoA => Crotonoyl-CoA. Reaction R03027. No gene is listed for this step.
4) Crotonoyl-CoA => (2S)-Ethylmalonyl-CoA. Reaction R09291. No gene is listed for this step.
5) (2S)-Ethylmalonyl-CoA <=> (2R)-Ethylmalonyl-CoA (R09979, EC 5.1.99.1). Catalysed by methylmalonyl-CoA/ethylmalonyl-CoA epimerase: mce.
6) (2R)-Ethylmalonyl-CoA => (2S)-Methylsuccinyl-CoA. Reaction R09292. No gene is listed for this step.
7) (2S)-Methylsuccinyl-CoA => 2-Methylfumaryl-CoA. (2S)-Methylsuccinyl-CoA + Electron-transferring flavoprotein <=> 2-Methylfumaryl-CoA + Reduced electron-transferring flavoprotein (R09293, EC 1.3.8.12). Catalysed by (2S)-methylsuccinyl-CoA dehydrogenase: L7H23_06425.
8) 2-Methylfumaryl-CoA => L-erythro-3-Methylmalyl-CoA. Reaction R05076. No gene is listed for this step.
9) L-erythro-3-Methylmalyl-CoA => Propanoyl-CoA + Glyoxylate. Reaction R00934. No gene is listed for this step.
10) Glyoxylate <=> L-Malyl-CoA. Reaction R00473. No gene is listed for this step.
11) L-Malyl-CoA => (S)-Malate. Reaction R10612 (L7H23_07370), as in step 5 of module M00012.
12) From the product of step 9: Propanoyl-CoA => (S)-Methylmalonyl-CoA. Reaction R01859 (L7H23_02390, L7H23_02425), as in step 1 of module M00741.
13) (S)-Methylmalonyl-CoA => (R)-Methylmalonyl-CoA. Reaction R02765 (mce), as in step 2 of module M00741.
14) (R)-Methylmalonyl-CoA => Succinyl-CoA. Reaction R00833 (scpA), as in step 3 of module M00741.

Further reactions:
2-Phosphoglycolate => Glycolate. 2-Phosphoglycolate + H2O <=> Glycolate + Orthophosphate (R01334, EC 3.1.3.18). Catalysed by phosphoglycolate phosphatase: L7H23_00440.
Hydrogen peroxide => Oxygen. 2 Hydrogen peroxide <=> Oxygen + 2 H2O (R00009, EC 1.11.1.6). Catalysed by catalase: L7H23_11095.
Glycine => L-Serine. 5,10-Methylenetetrahydrofolate + Glycine + H2O <=> Tetrahydrofolate + L-Serine (R00945, EC 2.1.2.1). Catalysed by glycine hydroxymethyltransferase: L7H23_18275.
Hydroxypyruvate => D-Glycerate. D-Glycerate + NAD+ <=> Hydroxypyruvate + NADH + H+ (R01388, EC 1.1.1.26). Catalysed by glyoxylate reductase: L7H23_03930.
Glycine => Ammonia. Glycine + Tetrahydrofolate + NAD+ <=> 5,10-Methylenetetrahydrofolate + Ammonia + CO2 + NADH + H+ (R01221, EC 1.4.1.27). Catalysed by glycine cleavage system P protein (glycine dehydrogenase) subunit 1: gcvPA (L7H23_05850); glycine cleavage system P protein (glycine dehydrogenase) subunit 2: gcvPB (L7H23_05845); dihydrolipoyl dehydrogenase: lpdA (L7H23_02315), lpdA (L7H23_07455); glycine cleavage system T protein (aminomethyltransferase): gcvT (L7H23_05865); glycine cleavage system H protein: gcvH (L7H23_05860).
Glycolate <=> Glyoxylate. Glycolate + NAD+ <=> Glyoxylate + NADH + H+ (R00717, EC 1.1.1.26). Catalysed by glyoxylate reductase: L7H23_03930.
L-Glutamate => L-Glutamine. ATP + L-Glutamate + Ammonia <=> ADP + Orthophosphate + L-Glutamine (R00253, EC 6.3.1.2). Catalysed by glutamine synthetase: L7H23_03070, L7H23_03085, glnA (L7H23_13455).
D-Glycerate => 2-Phospho-D-glycerate. D-Glycerate + ATP <=> 2-Phospho-D-glycerate + ADP (R08572, EC 2.7.1.165). Catalysed by glycerate 2-kinase: L7H23_09835.
Acetate => Acetyl-CoA. ATP + Acetate + CoA <=> AMP + Diphosphate + Acetyl-CoA (R00235, EC 6.2.1.1). Catalysed by acetyl-CoA synthetase: acs (L7H23_15245).
4-Hydroxy-2-oxoglutarate <=> Pyruvate + Glyoxylate (R00470, EC 4.1.3.42). Catalysed by 2-dehydro-3-deoxyphosphogluconate aldolase / (4S)-4-hydroxy-2-oxoglutarate aldolase: eda (L7H23_14625).
N-Formylderivatives => Formate. N-Formyl-L-glutamate + H2O <=> Formate + L-Glutamate (R00525, EC 3.5.1.68). Catalysed by N-formylglutamate deformylase: hutG (L7H23_06875).
N-Formylderivatives => Formate. 10-Formyltetrahydrofolate + H2O <=> Formate + Tetrahydrofolate (R00944, EC 3.5.1.10). Catalysed by formyltetrahydrofolate deformylase: purU (L7H23_15095).

Modules complete in this genome:
Glyoxylate cycle (M00012)
Propanoyl-CoA metabolism, propanoyl-CoA => succinyl-CoA (M00741)
Glycine cleavage system (M00621)
